# Pyruvate metabolism - Sphingomonas sp. AAP5
KEGG pathway saap00620
Organism: Sphingomonas sp. AAP5 (Prokaryotes > Bacteria > Alphaproteobacteria > Sphingomonas)
The steps and any description are KEGG's general ones. This genome's genes are matched to them by orthology.
Class: Metabolism > Carbohydrate metabolism

## Pyruvate oxidation, pyruvate => acetyl-CoA (module M00307, complete in this genome)
(1) Pyruvate + Thiamin diphosphate => 2-(alpha-Hydroxyethyl)thiamine diphosphate. Pyruvate + Thiamin diphosphate <=> 2-(alpha-Hydroxyethyl)thiamine diphosphate + CO2 (R00014, EC 1.2.4.1). Catalysed by pyruvate dehydrogenase E1 component subunit alpha: pdhA (E2E30_08730); pyruvate dehydrogenase E1 component subunit beta: E2E30_08725; pyruvate dehydrogenase E1 component: E2E30_02290.
(2) 2-(alpha-Hydroxyethyl)thiamine diphosphate + Enzyme N6-(lipoyl)lysine <=> [Dihydrolipoyllysine-residue acetyltransferase] S-acetyldihydrolipoyllysine + Thiamin diphosphate (R03270, EC 1.2.4.1). Catalysed by pyruvate dehydrogenase E1 component subunit alpha: pdhA; pyruvate dehydrogenase E1 component subunit beta: E2E30_08725; pyruvate dehydrogenase E1 component: E2E30_02290.
(3) [Dihydrolipoyllysine-residue acetyltransferase] S-acetyldihydrolipoyllysine <=> Acetyl-CoA + Enzyme N6-(dihydrolipoyl)lysine. Acetyl-CoA + Enzyme N6-(dihydrolipoyl)lysine <=> CoA + [Dihydrolipoyllysine-residue acetyltransferase] S-acetyldihydrolipoyllysine (R02569, EC 2.3.1.12). Catalysed by pyruvate dehydrogenase E2 component (dihydrolipoyllysine-residue acetyltransferase): E2E30_06465.
  Alternative to steps 1-3: Pyruvate => Acetyl-CoA. Pyruvate + CoA + NAD+ <=> Acetyl-CoA + CO2 + NADH + H+ (R00209, EC 1.2.1.104). Catalysed by pyruvate dehydrogenase E1 component subunit alpha: pdhA; pyruvate dehydrogenase E1 component subunit beta: E2E30_08725; pyruvate dehydrogenase E1 component: E2E30_02290; dihydrolipoyl dehydrogenase: lpdA (E2E30_01215), lpdA (E2E30_06450); pyruvate dehydrogenase E2 component (dihydrolipoyllysine-residue acetyltransferase): E2E30_06465.
(4) Enzyme N6-(dihydrolipoyl)lysine <=> Enzyme N6-(lipoyl)lysine. Enzyme N6-(dihydrolipoyl)lysine + NAD+ <=> Enzyme N6-(lipoyl)lysine + NADH + H+ (R07618, EC 1.8.1.4). Catalysed by dihydrolipoyl dehydrogenase: lpdA.

## CAM (Crassulacean acid metabolism), dark (module M00168, complete in this genome)
(1) Phosphoenolpyruvate + CO2 => Oxaloacetate. Orthophosphate + Oxaloacetate <=> H2O + Phosphoenolpyruvate + CO2 (R00345, EC 4.1.1.31). Catalysed by phosphoenolpyruvate carboxylase: E2E30_17285.
(2) Oxaloacetate <=> (S)-Malate. (S)-Malate + NAD+ <=> Oxaloacetate + NADH + H+ (R00342, EC 1.1.1.37). Catalysed by malate dehydrogenase: mdh (E2E30_01195), E2E30_20015.

## CAM (Crassulacean acid metabolism), light (module M00169, complete in this genome)
(1) (S)-Malate <=> Pyruvate + CO2. (S)-Malate + NADP+ <=> Pyruvate + CO2 + NADPH + H+ (R00216, EC 1.1.1.40). Catalysed by malate dehydrogenase (oxaloacetate-decarboxylating)(NADP+): E2E30_12595.
(2) Pyruvate <=> Phosphoenolpyruvate. ATP + Pyruvate + Orthophosphate <=> AMP + Phosphoenolpyruvate + Diphosphate (R00206, EC 2.7.9.1). Catalysed by pyruvate, orthophosphate dikinase: E2E30_10825.

## Further reactions
  Acetyl phosphate <=> Acetate. ATP + Acetate <=> ADP + Acetyl phosphate (R00315, EC 2.7.2.1). Catalysed by acetate kinase: E2E30_06570.
  Phosphoenolpyruvate => Pyruvate. ATP + Pyruvate <=> ADP + Phosphoenolpyruvate (R00200, EC 2.7.1.40). Catalysed by pyruvate kinase: pyk (E2E30_14010).
  Acetyl phosphate => Acetate. Acetyl phosphate + H2O <=> Acetate + Orthophosphate (R00317, EC 3.6.1.7). Catalysed by acylphosphatase: E2E30_07125.
  Acetate <=> Acetyl adenylate. ATP + Acetate <=> Diphosphate + Acetyl adenylate (R00316, EC 6.2.1.1). Catalysed by acetyl-CoA synthetase: acs (E2E30_00355), acs (E2E30_04485).
  Acetyl adenylate <=> Acetyl-CoA. Acetyl adenylate + CoA <=> AMP + Acetyl-CoA (R00236, EC 6.2.1.1). Catalysed by acetyl-CoA synthetase: acs.
  Acetyl-CoA => Acetoacetyl-CoA. 2 Acetyl-CoA <=> CoA + Acetoacetyl-CoA (R00238, EC 2.3.1.16, 2.3.1.9). Catalysed by acetyl-CoA C-acetyltransferase: E2E30_00815, E2E30_07935; acetyl-CoA acyltransferase: E2E30_02665, E2E30_12045, E2E30_17975.
  Acetyl-CoA => (S)-Malate. (S)-Malate + CoA <=> Acetyl-CoA + H2O + Glyoxylate (R00472, EC 2.3.3.9). Catalysed by malate synthase: E2E30_07890.
  Acetate <=> Acetyl-CoA. Succinyl-CoA + Acetate <=> Acetyl-CoA + Succinate (R10343, EC 2.8.3.18). Catalysed by succinyl-CoA:acetate CoA-transferase: E2E30_06325.
  Acetyl-CoA => Malonyl-CoA. ATP + Acetyl-CoA + HCO3- <=> ADP + Orthophosphate + Malonyl-CoA (R00742, EC 6.4.1.2). Catalysed by acetyl-CoA carboxylase, biotin carboxylase subunit: accC (E2E30_07600); acetyl-CoA carboxylase carboxyl transferase subunit alpha: E2E30_09110; acetyl-CoA carboxylase carboxyl transferase subunit beta: E2E30_08385; acetyl-CoA carboxylase biotin carboxyl carrier protein: accB (E2E30_07595).
  Acetyl-CoA => alpha-Isopropylmalate. alpha-Isopropylmalate + CoA <=> Acetyl-CoA + 3-Methyl-2-oxobutanoic acid + H2O (R01213, EC 2.3.3.13). Catalysed by 2-isopropylmalate synthase: leuA (E2E30_07760).
  Oxaloacetate <=> Phosphoenolpyruvate. ATP + Oxaloacetate <=> ADP + Phosphoenolpyruvate + CO2 (R00341, EC 4.1.1.49). Catalysed by phosphoenolpyruvate carboxykinase (ATP): E2E30_05945.
  Phosphoenolpyruvate => Pyruvate. Nucleoside triphosphate + Pyruvate <=> NDP + Phosphoenolpyruvate (R02320, EC 2.7.1.40). Catalysed by pyruvate kinase: pyk.
  (S)-Malate <=> Fumarate. (S)-Malate <=> Fumarate + H2O (R01082, EC 4.2.1.2). Catalysed by fumarate hydratase, class I: E2E30_01715; fumarate hydratase, class II: fumC (E2E30_12465).
  Ethanol <=> Acetaldehyde. Ethanol + NADP+ <=> Acetaldehyde + NADPH + H+ (R00746, EC 1.1.1.2). Catalysed by alcohol dehydrogenase (NADP+): E2E30_10705.
  Acetaldehyde <=> Acetate. Acetaldehyde + NAD+ + H2O <=> Acetate + NADH + H+ (R00710, EC 1.2.1.3). Catalysed by aldehyde dehydrogenase (NAD+): E2E30_02755, E2E30_04370.
  Acetaldehyde <=> Acetate. Acetaldehyde + NADP+ + H2O <=> Acetate + NADPH + H+ (R00711, EC 1.2.1.-). Catalysed by aldehyde dehydrogenase: E2E30_04430.
  Ethanol <=> Acetaldehyde. Ethanol + NAD+ <=> Acetaldehyde + NADH + H+ (R00754, EC 1.1.1.1). Catalysed by S-(hydroxymethyl)glutathione dehydrogenase / alcohol dehydrogenase: E2E30_06390, E2E30_10050, E2E30_19000, E2E30_19360; alcohol dehydrogenase, propanol-preferring: adhP (E2E30_06340).
  (R)-S-Lactoylglutathione => (R)-Lactate. (R)-S-Lactoylglutathione + H2O <=> Glutathione + (R)-Lactate (R01736, EC 3.1.2.6). Catalysed by hydroxyacylglutathione hydrolase: gloB (E2E30_01305), E2E30_15745.
  (R)-S-Lactoylglutathione <=> Methylglyoxal. (R)-S-Lactoylglutathione <=> Glutathione + Methylglyoxal (R02530, EC 4.4.1.5). Catalysed by lactoylglutathione lyase: E2E30_01310.
  Ethanol <=> Acetaldehyde. Ethanol + 2 Ferricytochrome c <=> 2 Ferrocytochrome c + Acetaldehyde + 2 H+ (R05198, EC 1.1.2.8). Catalysed by alcohol dehydrogenase (cytochrome c): E2E30_04455.

## Modules complete in this genome
  CAM (Crassulacean acid metabolism), dark (M00168)
  Pyruvate oxidation, pyruvate => acetyl-CoA (M00307)
  CAM (Crassulacean acid metabolism), light (M00169)
